Atrazine degradation in an organism or community that the file does not name
Subsystem of Pseudomonas_SEED_model (gregmedlock/psy_recon), a genome-scale metabolic model of an organism or community that the file does not name. It holds 3 reactions and 3 genes.
The model file names no subsystems; reactions are grouped by the subsystem or pathway that their identifiers have in BiGG, VMH, KEGG or MetaCyc, so a group may be only a fragment of its pathway.

1. 4 ethylamino 2 hydroxy 6 isopropylamino 1 3 5 triazine ethylaminohydrolase, EC 3.5.99.3
   H2O + 2-Chloro-4-hydroxy-6-amino-1,3,5-triazine <=> H+ + Cl- + Ammelide  (cytosol_0)
   Genes: AAO57144.1

2. 4 Ethylamino 2 hydroxy 6 isopropylamino 1 3 5 triazine ethylaminohydrolase, EC 3.5.4.43, 3.5.99.3
   H2O + H+ + Hydroxyatrazine <=> Ethylamine + N-Isopropylammelide  (cytosol_0)
   Genes: AAO57144.1

3. biuret amidohydrolase, EC 3.5.1.84
   H2O + Biuret <=> NH3 + Allophanate  (cytosol_0)
   Genes: AAO55118.1 or AAO53731.1

Genes: AAO57144.1, AAO55118.1, AAO53731.1